A KEGG organism pathway
Organism: Aeromonas sp. ASNIH3 (Prokaryotes > Bacteria > other Gammaproteobacteria > Aeromonas)
Genes are placed on KEGG's reference pathway by orthology. The organism may not use every step.

## Reactions
Benzoyl phosphate => Benzoate. Benzoyl phosphate + H2O <=> Benzoate + Orthophosphate (R01421, EC 3.6.1.7). Catalysed by acylphosphatase: C2U39_10810.
Phenol => 4-Hydroxybenzoate. 4-Hydroxybenzoate <=> Phenol + CO2 (R01238, EC 4.1.1.61). Catalysed by flavin prenyltransferase: C2U39_04015.
Benzamide => Benzoate. Benzamide + H2O <=> Benzoate + Ammonia (R05590, EC 3.5.1.4). Catalysed by amidase: C2U39_18285.

Name of this pathway: Aminobenzoate degradation - Aeromonas sp. ASNIH3
KEGG pathway aea00627
Class: Metabolism > Xenobiotics biodegradation and metabolism
